A KEGG organism pathway
Organism: Rhodococcus sp. NJ-530 (Prokaryotes > Bacteria > Actinomycetota > Rhodococcus)
The steps and any description are KEGG's general ones. This genome's genes are matched to them by orthology.
Only part of this genome's gene assignments is listed here.

## Genes
EHW12_09510: alanine racemase [K01775; EC 5.1.1.1]
murG (EHW12_17130): UDP-N-acetylglucosamine--N-acetylmuramyl-(pentapeptide) pyrophosphoryl-undecaprenol N-acetylglucosamine transferase [K02563; EC 2.4.1.227]

The pathway described above: Vancomycin resistance - Rhodococcus sp. NJ-530
KEGG pathway rhon01502
Class: Human Diseases > Drug resistance: antimicrobial
